Amino sugar and nucleotide sugar metabolism in Sinorhizobium meliloti GR4
Subsystem of Path2Models BMID000000142118, a genome-scale metabolic model of Sinorhizobium meliloti GR4. It holds 34 reactions and 40 genes.
The model assigns no subsystems; reactions are grouped by the KEGG pathway of their KEGG reaction, so a group may be only a fragment of its pathway. Arrows are two-way because the pipeline did not curate directions.

- alpha-D-mannose 1-phosphate(2-) <=> D-mannopyranose 6-phosphate(2-) in the intracellular. D-mannose 6-phosphate 1,6-phosphomutase (EC 5.4.2.8), encoded by C770_RS30265.
- 2 H(+) + D-mannopyranose 6-phosphate(2-) + Protein histidine <=> D-mannopyranose + Protein N(pi)-phospho-L-histidine in the intracellular. Protein-N(pai)-phosphohistidine:sugar N(pai)-phosphotransferase (EC 2.7.1.69), encoded by C770_GR4Chr0041.
- H(+) + D-mannopyranose 6-phosphate(2-) + ADP <=> D-mannopyranose + ATP in the intracellular. ATP:D-mannose 6-phosphotransferase (EC 2.7.1.1, 2.7.1.7), encoded by C770_GR4Chr0041.
- beta-D-fructofuranose 6-phosphate(2-) <=> D-mannopyranose 6-phosphate(2-) in the intracellular. D-mannose-6-phosphate aldose-ketose-isomerase (EC 5.3.1.8), encoded by C770_GR4Chr3118.
- UDP-alpha-D-galacturonate <=> UDP-alpha-D-glucuronate(3-) in the intracellular. UDP-glucuronate 4-epimerase (EC 5.1.3.6), encoded by C770_GR4Chr1091.
- H2O + UDP-D-glucose(2-) + 2 NAD(+) <=> 3 H(+) + 2 NADH(2-) + UDP-alpha-D-glucuronate(3-) in the intracellular. UDP-glucose:NAD+ 6-oxidoreductase (EC 1.1.1.22), encoded by C770_GR4Chr1090.
- H(+) + NADH(2-) + UDP-N-acetyl-3-O-(1-carboxylatovinyl)-alpha-D-glucosamine <=> UDP-N-acetyl-alpha-D-muramate + NAD(+) in the intracellular. UDP-N-acetylmuramate:NADP+ oxidoreductase (EC 1.1.1.158), encoded by C770_GR4Chr2230.
- H2O + UDP-N-acetyl-alpha-D-glucosamine(2-) + 2 NAD(+) <=> 3 H(+) + 2 NADH(2-) + UDP-N-2-acetamido-2-deoxy-alpha-D-glucuronate in the intracellular. UDP-N-acetyl-D-glucosamine:NAD+ 6-oxidoreductase (EC 1.1.1.136), encoded by C770_RS29790 or C770_RS30400.
- H(+) + UDP-N-acetyl-3-O-(1-carboxylatovinyl)-alpha-D-glucosamine + NADPH <=> NADP(+) + UDP-N-acetyl-alpha-D-muramate in the intracellular. UDP-N-acetylmuramate:NADP+ oxidoreductase (EC 1.1.1.158), encoded by C770_GR4Chr2230.
- H2O + N-acetyl-D-glucosamine 6-phosphate <=> acetate + 2-ammonio-2-deoxy-D-glucopyranose 6-phosphate(1-) in the intracellular. N-Acetyl-D-glucosamine-6-phosphate amidohydrolase (EC 3.5.1.25), encoded by C770_GR4Chr0207.
- L-glutamine zwitterion + beta-D-fructofuranose 6-phosphate(2-) <=> 2-ammonio-2-deoxy-D-glucopyranose 6-phosphate(1-) + L-glutamate in the intracellular. L-glutamine:D-fructose-6-phosphate isomerase (deaminating) (EC 2.6.1.16), encoded by C770_GR4Chr0206 or C770_GR4Chr1697 or C770_RS23645.
- alpha-D-glucosamine 1-phosphate(1-) <=> 2-ammonio-2-deoxy-D-glucopyranose 6-phosphate(1-) in the intracellular. D-Glucosamine 1-phosphate 1,6-phosphomutase (EC 5.4.2.10, 5.4.2.2), encoded by C770_GR4Chr2859.
- H2O + 2-ammonio-2-deoxy-D-glucopyranose 6-phosphate(1-) <=> NH4(+) + beta-D-fructofuranose 6-phosphate(2-) in the intracellular. D-glucosamine-6-phosphate aminohydrolase (ketol isomerizing) (EC 3.5.99.6), encoded by C770_GR4Chr0206 or C770_GR4Chr1697 or C770_RS23645.
- beta-D-fructofuranose 6-phosphate(2-) <=> alpha-D-glucose 6-phosphate(2-) in the intracellular. alpha-D-Glucose 6-phosphate ketol-isomerase (EC 5.3.1.9), encoded by C770_GR4Chr0493 or C770_GR4Chr2655 or C770_RS27900.
- alpha-D-glucose 6-phosphate(2-) <=> alpha-D-glucose 1-phosphate(2-) in the intracellular. alpha-D-Glucose 1-phosphate 1,6-phosphomutase (EC 5.4.2.10, 5.4.2.2, 5.4.2.5, 5.4.2.6, 5.4.2.8), encoded by C770_GR4Chr2974 or C770_RS30265.
- H(+) + diphosphate(3-) + UDP-D-glucose(2-) <=> H(+) + UTP (3-) + alpha-D-glucose 1-phosphate(2-) in the intracellular. UTP:alpha-D-glucose-1-phosphate uridylyltransferase (EC 2.7.7.9), encoded by C770_GR4Chr2934 or C770_RS28215.
- H(+) + diphosphate(3-) + CDP-D-glucose(2-) <=> H(+) + CTP(3-) + alpha-D-glucose 1-phosphate(2-) in the intracellular. CTP:alpha-D-glucose-1-phosphate cytidylyltransferase (EC 2.7.7.33), encoded by C770_RS27575 or C770_RS30365.
- H(+) + ATP + alpha-D-glucose 1-phosphate(2-) <=> diphosphate(3-) + ADP-D-glucose in the intracellular. ATP:alpha-D-glucose-1-phosphate adenylyltransferase (EC 2.7.7.27), encoded by C770_GR4Chr2972.
- H(+) + diphosphate(3-) + UDP-N-acetyl-alpha-D-glucosamine(2-) <=> H(+) + UTP (3-) + N-acetyl-alpha-D-glucosamine 1-phosphate(2-) in the intracellular. UTP:N-acetyl-alpha-D-glucosamine-1-phosphate uridylyltransferase (EC 2.7.7.23), encoded by C770_GR4Chr1698.
- H(+) + CoA + N-acetyl-alpha-D-glucosamine 1-phosphate(2-) <=> acetyl-CoA(4-) + alpha-D-glucosamine 1-phosphate(1-) in the intracellular. Acetyl-CoA:D-glucosamine-1-phosphate N-acetyltransferase (EC 2.3.1.157), encoded by C770_GR4Chr1698.
- H(+) + CoA + N-acetyl-D-glucosamine 6-phosphate <=> acetyl-CoA(4-) + 2-ammonio-2-deoxy-D-glucopyranose 6-phosphate(1-) in the intracellular. acetyl-CoA:D-glucosamine-6-phosphate N-acetyltransferase (EC 2.3.1.4), encoded by C770_GR4Chr0207.
- H(+) + alpha-D-glucose 6-phosphate(2-) + ADP <=> ATP + alpha-D-glucose in the intracellular. ATP:alpha-D-glucose 6-phosphotransferase (EC 2.7.1.1, 2.7.1.2), encoded by C770_GR4Chr0165.
- an oligophosphate + alpha-D-glucose <=> an oligophosphate + alpha-D-glucose 6-phosphate(2-) in the intracellular. Polyphosphate:D-glucose 6-phosphotransferase (EC 2.7.1.63), encoded by C770_GR4Chr0165.
- H(+) + ADP + beta-D-fructofuranose 6-phosphate(2-) <=> beta-D-fructofuranose + ATP in the intracellular. ATP:D-fructose 6-phosphotransferase (EC 2.7.1.1, 2.7.1.4), encoded by C770_GR4Chr0492 or C770_GR4Chr3120.
- H2O + UDP-alpha-D-6-sulfoquinovose <=> UDP-D-glucose(2-) + HSO(3)(-) in the intracellular. UDP-6-sulfo-6-deoxyglucose sulfohydrolase (EC 3.13.1.1), encoded by C770_GR4Chr2870.
- UDP-D-glucose(2-) <=> UDP-alpha-D-galactose in the intracellular. UDP-glucose 4-epimerase (EC 5.1.3.2), encoded by C770_GR4Chr0552 or C770_RS28310 or C770_RS31490 or C770_RS32480.
- UDP-N-acetyl-alpha-D-glucosamine(2-) + phosphoenolpyruvate <=> UDP-N-acetyl-3-O-(1-carboxylatovinyl)-alpha-D-glucosamine + phosphate in the intracellular. Phosphoenolpyruvate:UDP-N-acetyl-D-glucosamine 1-carboxyvinyl-transferase (EC 2.5.1.7), encoded by C770_GR4Chr0595.
- (R)-lactate + N-acetyl-D-glucosamine 6-phosphate <=> N-acetyl-beta-muramate 6-phosphate + H2O in the intracellular. N-acetylmuramate 6-phosphate hydro-lyase (N-acetyl-D-glucosamine 6-phosphate forming) (EC 4.2.1.126), encoded by C770_GR4Chr0203.
- CDP-3,6-dideoxy-D-mannose(2-) <=> CDP-3,6-dideoxy-D-glucose(2-) in the intracellular. CDP-3,6-dideoxy-D-glucose 2-epimerase (EC 5.1.3.10), encoded by C770_RS32485.
- N,N'-diacetylchitobiose + H2O <=> 2 N-acetyl-D-glucosamine in the intracellular. chitobiose N-acetylglucosaminohydrolase (EC 3.2.1.52), encoded by C770_GR4Chr1544 or C770_RS29470.
- pyruvate + N-acetyl-alpha-D-mannosamine <=> N-acetylneuraminate in the intracellular. D-Mannitol:NAD+ 2-oxidoreductase (EC 4.1.3.3), encoded by C770_RS32205.
- CDP-4-dehydro-6-deoxy-D-glucose(2-) + H2O <=> CDP-D-glucose(2-) in the intracellular. CDPglucose 4,6-hydro-lyase (EC 4.2.1.45), encoded by C770_RS27570.
- H2O + 1,4-beta-D-Xylan <=> D-xylose + 1,4-beta-D-Xylan in the intracellular. D-xylose xylohydrolase (EC 3.2.1.37), encoded by C770_GR4Chr1971.
- H2O + Arabinan <=> L-arabinopyranose + Arabinan in the intracellular. alpha-L-arabinan arabinofuranohydrolase (EC 3.2.1.55), encoded by C770_RS28390.

Genes: C770_GR4Chr0493, C770_GR4Chr2655, C770_RS27900, C770_GR4Chr2974, C770_RS30265, C770_GR4Chr0165, C770_GR4Chr2934, C770_RS28215, C770_GR4Chr1090, C770_GR4Chr0041, C770_GR4Chr0492, C770_GR4Chr3120, C770_GR4Chr3118, C770_GR4Chr0552, C770_RS28310, C770_RS31490, C770_RS32480, C770_GR4Chr0206, C770_GR4Chr1697, C770_RS23645, C770_GR4Chr1971, C770_RS27575, C770_RS30365, C770_GR4Chr1091, C770_GR4Chr2972, C770_GR4Chr1698, C770_GR4Chr0207, C770_GR4Chr2859, C770_GR4Chr2870, C770_GR4Chr0595, C770_GR4Chr2230, C770_GR4Chr0203, C770_RS29790, C770_RS30400, C770_RS32485, C770_GR4Chr1544, C770_RS29470, C770_RS32205, C770_RS27570, C770_RS28390